Glycerophospholipid metabolism in an organism or community that the file does not name
Subsystem of GCF_001423055 (apachecolab/GEM-Generation-Pipeline), a genome-scale metabolic model of an organism or community that the file does not name. It holds 86 reactions and 12 genes.
The model file names no subsystems; reactions are grouped by the subsystem or pathway that their identifiers have in BiGG, VMH, KEGG or MetaCyc, so a group may be only a fragment of its pathway.

1. 2-acyl-glycerophospho-ethanolamine acyltransferase (n-C12:0)
   2-Acyl-sn-glycero-3-phosphoethanolamine (n-C12:0) + ATP + Dodecanoate (n-C12:0) → AMP + Phosphatidylethanolamine (didodecanoyl, n-C12:0) + Diphosphate  (cytosol)
   MetaNetX MNXR94757

2. Glycerol 3 phosphate dehydrogenase  NAD, EC 1.1.1.8, 1.1.1.94
   Dihydroxyacetone phosphate + H+ + NADH ⇌ Glycerol 3-phosphate + NAD+  (cytosol)
   Genes: WP_055793017.1
   Rhea 11092, 11093; KEGG R00842; MetaNetX MNXR99876

3. Glycerol-3-phosphate acyltransferase (C12:0), EC 2.3.1.15
   Dodecanoyl-ACP (n-C12:0ACP) + Glycerol 3-phosphate → 1-dodecanoyl-sn-glycerol 3-phosphate + Acyl carrier protein  (cytosol)
   MetaNetX MNXR99854

4. 1-tetradecanoyl-sn-glycerol 3-phosphate O-acyltransferase (n-C12:0), EC 2.3.1.51
   1-dodecanoyl-sn-glycerol 3-phosphate + Dodecanoyl-ACP (n-C12:0ACP) → Acyl carrier protein + 1,2-didodecanoyl-sn-glycerol 3-phosphate  (cytosol)
   Genes: WP_082481546.1
   MetaNetX MNXR95558

5. CDP-diacylglycerol synthetase (n-C12:0), EC 2.7.7.41
   CTP + H+ + 1,2-didodecanoyl-sn-glycerol 3-phosphate → CDP-1,2-didodecanoylglycerol + Diphosphate  (cytosol)
   MetaNetX MNXR97154

6. Phosphatidylglycerol synthase (n-C12:0), EC 2.7.8.5
   CDP-1,2-didodecanoylglycerol + Glycerol 3-phosphate → CMP + H+ + Phosphatidylglycerophosphate (didodecanoyl, n-C12:0)  (cytosol)
   MetaNetX MNXR102589

7. Phosphatidylglycerol phosphate phosphatase (n-C14:0), EC 3.1.3.27
   H2O + Phosphatidylglycerophosphate (didodecanoyl, n-C12:0) → Phosphatidylglycerol (didodecanoyl, n-C12:0) + Phosphate  (cytosol)
   Genes: WP_055785349.1
   MetaNetX MNXR102560

8. Phosphatidate phosphatase (n-C12:0)
   H2O + 1,2-didodecanoyl-sn-glycerol 3-phosphate → 1,2-Diacyl-sn-glycerol (didodecanoyl, n-C12:0) + Phosphate  (cytosol)
   Genes: WP_055785349.1
   MetaNetX MNXR102347

9. Diacylglycerol kinase (n-C12:0)
   1,2-Diacyl-sn-glycerol (didodecanoyl, n-C12:0) + ATP → ADP + H+ + 1,2-didodecanoyl-sn-glycerol 3-phosphate  (cytosol)
   Genes: WP_157603047.1
   MetaNetX MNXR97091

10. Glycerol-3-phosphate acyltransferase (C14:1), EC 2.3.1.15
   Glycerol 3-phosphate + Cis-tetradec-7-enoyl-[acyl-carrier protein] (n-C14:1) → 1-tetradec-7-enoyl-sn-glycerol 3-phosphate + Acyl carrier protein  (cytosol)
   MetaNetX MNXR99856

11. 1-tetradec-7-enoyl-sn-glycerol 3-phosphate O-acyltransferase (n-C14:1), EC 2.3.1.51
   1-tetradec-7-enoyl-sn-glycerol 3-phosphate + Cis-tetradec-7-enoyl-[acyl-carrier protein] (n-C14:1) → Acyl carrier protein + 1,2-ditetradec-7-enoyl-sn-glycerol 3-phosphate  (cytosol)
   Genes: WP_082481546.1
   MetaNetX MNXR95560

12. CDP-diacylglycerol synthetase (n-C14:1), EC 2.7.7.41
   CTP + H+ + 1,2-ditetradec-7-enoyl-sn-glycerol 3-phosphate → CDP-1,2-ditetradec-7-enoylglycerol + Diphosphate  (cytosol)
   MetaNetX MNXR97156

13. Phosphatidylglycerol synthase (n-C14:1)
   CDP-1,2-ditetradec-7-enoylglycerol + Glycerol 3-phosphate → CMP + H+ + Phosphatidylglycerophosphate (ditetradec-7-enoyl, n-C14:1)  (cytosol)
   MetaNetX MNXR102591

14. Phosphatidylglycerol phosphate phosphatase (n-C14:1)
   H2O + Phosphatidylglycerophosphate (ditetradec-7-enoyl, n-C14:1) → Phosphatidylglycerol (ditetradec-7-enoyl, n-C14:1) + Phosphate  (cytosol)
   Genes: WP_055785349.1
   MetaNetX MNXR102562

15. Phosphatidate phosphatase (n-C14:1)
   H2O + 1,2-ditetradec-7-enoyl-sn-glycerol 3-phosphate → 1,2-Diacyl-sn-glycerol (ditetradec-7-enoyl, n-C14:1) + Phosphate  (cytosol)
   Genes: WP_055785349.1
   MetaNetX MNXR102349

16. Diacylglycerol kinase (n-C14:1)
   1,2-Diacyl-sn-glycerol (ditetradec-7-enoyl, n-C14:1) + ATP → ADP + H+ + 1,2-ditetradec-7-enoyl-sn-glycerol 3-phosphate  (cytosol)
   Genes: WP_157603047.1
   MetaNetX MNXR97093

17. Glycerol-3-phosphate acyltransferase (C16:1), EC 2.3.1.15
   Glycerol 3-phosphate + Cis-hexadec-9-enoyl-[acyl-carrier protein] (n-C16:1) → 1-hexadec-9-enoyl-sn-glycerol 3-phosphate + Acyl carrier protein  (cytosol)
   MetaNetX MNXR99859

18. 1-hexadec-7-enoyl-sn-glycerol 3-phosphate O-acyltransferase (n-C16:1), EC 2.3.1.51
   1-hexadec-9-enoyl-sn-glycerol 3-phosphate + Cis-hexadec-9-enoyl-[acyl-carrier protein] (n-C16:1) → Acyl carrier protein + 1,2-dihexadec-9-enoyl-sn-glycerol 3-phosphate  (cytosol)
   Genes: WP_082481546.1
   MetaNetX MNXR95564

19. CDP-diacylglycerol synthetase (n-C16:1), EC 2.7.7.41
   CTP + H+ + 1,2-dihexadec-9-enoyl-sn-glycerol 3-phosphate → CDP-1,2-dihexadec-9-enoylglycerol + Diphosphate  (cytosol)
   MetaNetX MNXR97159

20. Phosphatidylglycerol synthase (n-C16:1), EC 2.7.8.5
   CDP-1,2-dihexadec-9-enoylglycerol + Glycerol 3-phosphate → CMP + H+ + Phosphatidylglycerophosphate (dihexadec-9-enoyl, n-C16:1)  (cytosol)
   MetaNetX MNXR102594

21. Phosphatidylglycerol phosphate phosphatase (n-C16:1), EC 3.1.3.27
   H2O + Phosphatidylglycerophosphate (dihexadec-9-enoyl, n-C16:1) → Phosphatidylglycerol (dihexadec-9-enoyl, n-C16:1) + Phosphate  (cytosol)
   Genes: WP_055785349.1
   MetaNetX MNXR102565

22. Phosphatidate phosphatase (n-C16:1)
   H2O + 1,2-dihexadec-9-enoyl-sn-glycerol 3-phosphate → 1,2-Diacyl-sn-glycerol (dihexadec-9-enoyl, n-C16:1) + Phosphate  (cytosol)
   Genes: WP_055785349.1
   MetaNetX MNXR102353

23. Diacylglycerol kinase (n-C16:1)
   1,2-Diacyl-sn-glycerol (dihexadec-9-enoyl, n-C16:1) + ATP → ADP + H+ + 1,2-dihexadec-9-enoyl-sn-glycerol 3-phosphate  (cytosol)
   Genes: WP_157603047.1
   MetaNetX MNXR97097

24. Phosphatidylglycerol synthase (n-C14:0)
   CDP-1,2-ditetradecanoylglycerol + Glycerol 3-phosphate → CMP + H+ + Phosphatidylglycerophosphate (ditetradecanoyl, n-C14:0)  (cytosol)
   MetaNetX MNXR102590

25. Phosphatidylglycerol phosphate phosphatase (n-C14:0)
   H2O + Phosphatidylglycerophosphate (ditetradecanoyl, n-C14:0) → Phosphatidylglycerol (ditetradecanoyl, n-C14:0) + Phosphate  (cytosol)
   Genes: WP_055785349.1
   MetaNetX MNXR102561

26. Phosphatidylglycerol synthase (n-C16:0), EC 2.7.8.5
   CDP-1,2-dihexadecanoylglycerol + Glycerol 3-phosphate → CMP + H+ + Phosphatidylglycerophosphate (dihexadecanoyl, n-C16:0)  (cytosol)
   Genes: WP_055793343.1 or WP_055794903.1
   MetaNetX MNXR102592

27. Phosphatidylglycerol phosphate phosphatase (n-C16:0), EC 3.1.3.27
   H2O + Phosphatidylglycerophosphate (dihexadecanoyl, n-C16:0) → Phosphatidylglycerol (dihexadecanoyl, n-C16:0) + Phosphate  (cytosol)
   Genes: WP_055785349.1 or WP_235577232.1
   MetaNetX MNXR102563

28. Phosphatidylglycerol synthase (n-C18:0), EC 2.7.8.5
   CDP-1,2-dioctadecanoylglycerol + Glycerol 3-phosphate → CMP + H+ + Phosphatidylglycerophosphate (dioctadecanoyl, n-C18:0)  (cytosol)
   MetaNetX MNXR102595

29. Phosphatidylglycerol phosphate phosphatase (n-C18:0), EC 3.1.3.27
   H2O + Phosphatidylglycerophosphate (dioctadecanoyl, n-C18:0) → Phosphatidylglycerol (dioctadecanoyl, n-C18:0) + Phosphate  (cytosol)
   Genes: WP_055785349.1
   MetaNetX MNXR102566

30. Phosphatidylglycerol synthase (n-C18:1), EC 2.7.8.5
   CDP-1,2-dioctadec-11-enoylglycerol + Glycerol 3-phosphate → CMP + H+ + Phosphatidylglycerophosphate (dioctadec-11-enoyl, n-C18:1)  (cytosol)
   MetaNetX MNXR102596

31. Phosphatidylglycerol phosphate phosphatase (n-C18:1), EC 3.1.3.27
   H2O + Phosphatidylglycerophosphate (dioctadec-11-enoyl, n-C18:1) → Phosphatidylglycerol (dioctadec-11-enoyl, n-C18:1) + Phosphate  (cytosol)
   Genes: WP_055785349.1
   MetaNetX MNXR102567

32. Glycerophosphodiester phosphodiesterase (Glycerophosphocholine), EC 3.1.4.2, 3.1.4.46
   Sn-Glycero-3-phosphocholine + H2O → Choline + Glycerol 3-phosphate + H+  (cytosol)
   Genes: WP_055787481.1
   Rhea 16061, 16062; KEGG R01030; MetaNetX MNXR100410

33. Glycerophosphodiester phosphodiesterase (Glycerophosphoethanolamine), EC 3.1.4.2, 3.1.4.46
   Sn-Glycero-3-phosphoethanolamine + H2O → Ethanolamine + Glycerol 3-phosphate + H+  (cytosol)
   Genes: WP_055787481.1 or WP_055792137.1
   Rhea 29319, 29320; KEGG R01470; MetaNetX MNXR100411

34. Glycerophosphodiester phosphodiesterase (Glycerophosphoglycerol), EC 3.1.4.46
   Glycerophosphoglycerol + H2O → Glycerol 3-phosphate + Glycerol + H+  (cytosol)
   MetaNetX MNXR100413

35. Lysophospholipase L2 (2-acylglycerophosphotidate, n-C14:1), EC 3.1.1.5
   2-tetradec-7-enoyl-sn-glycerol 3-phosphate + H2O → Glycerol 3-phosphate + 2 H+ + Tetradecenoate (n-C14:1)  (cytosol)
   MetaNetX MNXR101164

36. 2-acyl-glycerophospho-ethanolamine acyltransferase (n-C14:1)
   2-Acyl-sn-glycero-3-phosphoethanolamine (n-C14:1) + ATP + Tetradecenoate (n-C14:1) → AMP + Phosphatidylethanolamine (ditetradec-7-enoyl, n-C14:1) + Diphosphate  (cytosol)
   MetaNetX MNXR94759

37. Lysophospholipase L2 (2-acylglycerophosphotidate, n-C16:1)
   2-hexadec-9-enoyl-sn-glycerol 3-phosphate + H2O → Glycerol 3-phosphate + 2 H+ + Hexadecenoate (n-C16:1)  (cytosol)
   MetaNetX MNXR101166

38. 2-acyl-glycerophospho-ethanolamine acyltransferase (n-C16:1)
   2-Acyl-sn-glycero-3-phosphoethanolamine (n-C16:1) + ATP + Hexadecenoate (n-C16:1) → AMP + Phosphatidylethanolamine (dihexadec-9enoyl, n-C16:1) + Diphosphate  (cytosol)
   MetaNetX MNXR94761

39. Phosphatidylglycerol phosphate phosphatase (periplasm, n-C14:0), EC 3.1.3.27
   H2O + Phosphatidylglycerophosphate (didodecanoyl, n-C12:0) → Phosphatidylglycerol (didodecanoyl, n-C12:0) + Phosphate  (periplasm)
   Genes: WP_055785349.1
   MetaNetX MNXR102560

40. Cardiolipin synthase (periplasmic, n-C12:0)
   2 Phosphatidylglycerol (didodecanoyl, n-C12:0) ⇌ Cardiolipin (tetradodecanoyl, n-C12:0) + Glycerol  (periplasm)
   Genes: WP_055789849.1
   MetaNetX MNXR96781

41. Cardiolipin hydrolase (periplasm, n-C12:0)
   Cardiolipin (tetradodecanoyl, n-C12:0) + H2O → H+ + 1,2-didodecanoyl-sn-glycerol 3-phosphate + Phosphatidylglycerol (didodecanoyl, n-C12:0)  (periplasm)
   MetaNetX MNXR96774

42. Phosphatidate phosphatase (periplasmic, n-C12:0)
   H2O + 1,2-didodecanoyl-sn-glycerol 3-phosphate → 1,2-Diacyl-sn-glycerol (didodecanoyl, n-C12:0) + Phosphate  (periplasm)
   Genes: WP_055785349.1
   MetaNetX MNXR102347

43. Phospholipase A2 (phosphatidylglycerol, n-C12:0) (periplasm)
   H2O + Phosphatidylglycerol (didodecanoyl, n-C12:0) → 1-Acyl-sn-glycero-3-phosphoglycerol (n-C12:0) + Dodecanoate (n-C12:0) + H+  (periplasm)
   MetaNetX MNXR103003

44. Lysophospholipase L1 (2-acylglycerophosphoglycerol, n-C12:0) (periplasm)
   1-Acyl-sn-glycero-3-phosphoglycerol (n-C12:0) + H2O → Dodecanoate (n-C12:0) + Glycerophosphoglycerol + H+  (periplasm)
   MetaNetX MNXR101155

45. Cardiolipin synthase (periplasmic, n-C14:0)
   2 Phosphatidylglycerol (ditetradecanoyl, n-C14:0) ⇌ Cardiolipin (tetratetradecanoyl, n-C14:0) + Glycerol  (periplasm)
   Genes: WP_055789849.1
   MetaNetX MNXR96782

46. Cardiolipin hydrolase (periplasm, n-C14:0)
   Cardiolipin (tetratetradecanoyl, n-C14:0) + H2O → H+ + 1,2-ditetradecanoyl-sn-glycerol 3-phosphate + Phosphatidylglycerol (ditetradecanoyl, n-C14:0)  (periplasm)
   MetaNetX MNXR96775

47. Phosphatidate phosphatase (periplasmic, n-C14:0)
   H2O + 1,2-ditetradecanoyl-sn-glycerol 3-phosphate → 1,2-Diacyl-sn-glycerol (ditetradecanoyl, n-C14:0) + Phosphate  (periplasm)
   Genes: WP_055785349.1
   MetaNetX MNXR102348

48. Cardiolipin synthase (periplasmic, n-C14:1)
   2 Phosphatidylglycerol (ditetradec-7-enoyl, n-C14:1) ⇌ Cardiolipin (tetratetradec-7-enoyl, n-C14:1) + Glycerol  (periplasm)
   Genes: WP_055789849.1
   MetaNetX MNXR96783

49. Cardiolipin hydrolase (periplasm, n-C14:1)
   Cardiolipin (tetratetradec-7-enoyl, n-C14:1) + H2O → H+ + 1,2-ditetradec-7-enoyl-sn-glycerol 3-phosphate + Phosphatidylglycerol (ditetradec-7-enoyl, n-C14:1)  (periplasm)
   MetaNetX MNXR96776

50. Phosphatidate phosphatase (periplasmic, n-C14:1)
   H2O + 1,2-ditetradec-7-enoyl-sn-glycerol 3-phosphate → 1,2-Diacyl-sn-glycerol (ditetradec-7-enoyl, n-C14:1) + Phosphate  (periplasm)
   Genes: WP_055785349.1
   MetaNetX MNXR102349

51. Phospholipase A1 (phosphatidate, n-C14:1) (periplasm), EC 3.1.1.32
   H2O + 1,2-ditetradec-7-enoyl-sn-glycerol 3-phosphate → 2-tetradec-7-enoyl-sn-glycerol 3-phosphate + Tetradecenoate (n-C14:1)  (periplasm)
   MetaNetX MNXR102969

52. Cardiolipin synthase (periplasmic, n-C16:0)
   2 Phosphatidylglycerol (dihexadecanoyl, n-C16:0) ⇌ Cardiolipin (tetrahexadecanoyl, n-C16:0) + Glycerol  (periplasm)
   Genes: WP_055789849.1
   MetaNetX MNXR96784

53. Cardiolipin hydrolase (periplasm, n-C16:0)
   Cardiolipin (tetrahexadecanoyl, n-C16:0) + H2O → H+ + 1,2-dihexadecanoyl-sn-glycerol 3-phosphate + Phosphatidylglycerol (dihexadecanoyl, n-C16:0)  (periplasm)
   MetaNetX MNXR96777

54. Phosphatidate phosphatase (periplasmic, n-C16:0), EC 3.1.3.4
   H2O + 1,2-dihexadecanoyl-sn-glycerol 3-phosphate → 1,2-Diacyl-sn-glycerol (dihexadecanoyl, n-C16:0) + Phosphate  (periplasm)
   Genes: WP_055785349.1
   MetaNetX MNXR102350

55. Cardiolipin synthase (periplasmic, n-C16:1)
   2 Phosphatidylglycerol (dihexadec-9-enoyl, n-C16:1) ⇌ Cardiolipin (tetrahexadec-9-enoyl, n-C16:1) + Glycerol  (periplasm)
   Genes: WP_055789849.1
   MetaNetX MNXR96786

56. Cardiolipin hydrolase (periplasm, n-C16:1)
   Cardiolipin (tetrahexadec-9-enoyl, n-C16:1) + H2O → H+ + 1,2-dihexadec-9-enoyl-sn-glycerol 3-phosphate + Phosphatidylglycerol (dihexadec-9-enoyl, n-C16:1)  (periplasm)
   MetaNetX MNXR96778

57. Phosphatidate phosphatase (periplasmic, n-C16:1)
   H2O + 1,2-dihexadec-9-enoyl-sn-glycerol 3-phosphate → 1,2-Diacyl-sn-glycerol (dihexadec-9-enoyl, n-C16:1) + Phosphate  (periplasm)
   Genes: WP_055785349.1
   MetaNetX MNXR102353

58. Phospholipase A1 (phosphatidate, n-C16:1) (periplasm)
   H2O + 1,2-dihexadec-9-enoyl-sn-glycerol 3-phosphate → 2-hexadec-9-enoyl-sn-glycerol 3-phosphate + Hexadecenoate (n-C16:1)  (periplasm)
   MetaNetX MNXR102971

59. Cardiolipin synthase (periplasmic, n-C18:0)
   2 Phosphatidylglycerol (dioctadecanoyl, n-C18:0) ⇌ Cardiolipin (tetraoctadecanoyl, n-C18:0) + Glycerol  (periplasm)
   Genes: WP_055789849.1
   MetaNetX MNXR96787

60. Cardiolipin hydrolase (periplasm, n-C18:0)
   Cardiolipin (tetraoctadecanoyl, n-C18:0) + H2O → H+ + 1,2-dioctadecanoyl-sn-glycerol 3-phosphate + Phosphatidylglycerol (dioctadecanoyl, n-C18:0)  (periplasm)
   MetaNetX MNXR96779

61. Phosphatidate phosphatase (periplasmic, n-C18:0)
   H2O + 1,2-dioctadecanoyl-sn-glycerol 3-phosphate → 1,2-Diacyl-sn-glycerol (dioctadecanoyl, n-C18:0) + Phosphate  (periplasm)
   Genes: WP_055785349.1
   MetaNetX MNXR102354

62. Cardiolipin synthase (periplasmic, n-C18:1)
   2 Phosphatidylglycerol (dioctadec-11-enoyl, n-C18:1) ⇌ Cardiolipin (tetraoctadec-11-enoyl, n-C18:1) + Glycerol  (periplasm)
   Genes: WP_055789849.1
   MetaNetX MNXR96788

63. Cardiolipin hydrolase (periplasm, n-C18:1)
   Cardiolipin (tetraoctadec-11-enoyl, n-C18:1) + H2O → H+ + 1,2-dioctadec-11-enoyl-sn-glycerol 3-phosphate + Phosphatidylglycerol (dioctadec-11-enoyl, n-C18:1)  (periplasm)
   MetaNetX MNXR96780

64. Phosphatidate phosphatase (periplasmic, n-C18:1)
   H2O + 1,2-dioctadec-11-enoyl-sn-glycerol 3-phosphate → 1,2-Diacyl-sn-glycerol (dioctadec-11-enoyl, n-C18:1) + Phosphate  (periplasm)
   Genes: WP_055785349.1
   MetaNetX MNXR102356

65. Phosphatidylglycerol phosphate phosphatase (periplasm, n-C14:0)
   H2O + Phosphatidylglycerophosphate (ditetradecanoyl, n-C14:0) → Phosphatidylglycerol (ditetradecanoyl, n-C14:0) + Phosphate  (periplasm)
   Genes: WP_055785349.1
   MetaNetX MNXR102561

66. Phosphatidylglycerol phosphate phosphatase (periplasm, n-C14:1)
   H2O + Phosphatidylglycerophosphate (ditetradec-7-enoyl, n-C14:1) → Phosphatidylglycerol (ditetradec-7-enoyl, n-C14:1) + Phosphate  (periplasm)
   Genes: WP_055785349.1
   MetaNetX MNXR102562

67. Phosphatidylglycerol phosphate phosphatase (periplasm, n-C16:0), EC 3.1.3.27
   H2O + Phosphatidylglycerophosphate (dihexadecanoyl, n-C16:0) → Phosphatidylglycerol (dihexadecanoyl, n-C16:0) + Phosphate  (periplasm)
   Genes: WP_055785349.1
   MetaNetX MNXR102563

68. Phosphatidylglycerol phosphate phosphatase (periplasm, n-C16:1), EC 3.1.3.27
   H2O + Phosphatidylglycerophosphate (dihexadec-9-enoyl, n-C16:1) → Phosphatidylglycerol (dihexadec-9-enoyl, n-C16:1) + Phosphate  (periplasm)
   Genes: WP_055785349.1
   MetaNetX MNXR102565

69. Phosphatidylglycerol phosphate phosphatase (periplasm, n-C18:0), EC 3.1.3.27
   H2O + Phosphatidylglycerophosphate (dioctadecanoyl, n-C18:0) → Phosphatidylglycerol (dioctadecanoyl, n-C18:0) + Phosphate  (periplasm)
   Genes: WP_055785349.1
   MetaNetX MNXR102566

70. Phosphatidylglycerol phosphate phosphatase (periplasm, n-C18:1), EC 3.1.3.27
   H2O + Phosphatidylglycerophosphate (dioctadec-11-enoyl, n-C18:1) → Phosphatidylglycerol (dioctadec-11-enoyl, n-C18:1) + Phosphate  (periplasm)
   Genes: WP_055785349.1
   MetaNetX MNXR102567

71. Phospholipase A1 (phosphatidylethanolamine, n-C12:0) (periplasm)
   H2O + Phosphatidylethanolamine (didodecanoyl, n-C12:0) → 2-Acyl-sn-glycero-3-phosphoethanolamine (n-C12:0) + Dodecanoate (n-C12:0) + H+  (periplasm)
   MetaNetX MNXR102974

72. Phospholipase A1 (phosphatidylethanolamine, n-C14:1) (periplasm)
   H2O + Phosphatidylethanolamine (ditetradec-7-enoyl, n-C14:1) → 2-Acyl-sn-glycero-3-phosphoethanolamine (n-C14:1) + H+ + Tetradecenoate (n-C14:1)  (periplasm)
   MetaNetX MNXR102976

73. Phospholipase A1 (phosphatidylethanolamine, n-C16:1) (periplasm)
   H2O + Phosphatidylethanolamine (dihexadec-9enoyl, n-C16:1) → 2-Acyl-sn-glycero-3-phosphoethanolamine (n-C16:1) + H+ + Hexadecenoate (n-C16:1)  (periplasm)
   MetaNetX MNXR102978

74. Sulfite reductase
   5 H+ + 3 NADH + Sulfite → 3 H2O + Hydrogen sulfide + 3 NAD+  (cytosol)
   KEGG R10146; MetaNetX MNXR104457

75. Diacylglycerol kinase (n-C14:0)
   1,2-Diacyl-sn-glycerol (ditetradecanoyl, n-C14:0) + ATP → ADP + H+ + 1,2-ditetradecanoyl-sn-glycerol 3-phosphate  (cytosol)
   Genes: WP_157603047.1
   MetaNetX MNXR97092

76. CDP-diacylglycerol synthetase (n-C14:0), EC 2.7.7.41
   CTP + H+ + 1,2-ditetradecanoyl-sn-glycerol 3-phosphate → CDP-1,2-ditetradecanoylglycerol + Diphosphate  (cytosol)
   MetaNetX MNXR97155

77. Phosphatidate phosphatase (n-C14:0)
   H2O + 1,2-ditetradecanoyl-sn-glycerol 3-phosphate → 1,2-Diacyl-sn-glycerol (ditetradecanoyl, n-C14:0) + Phosphate  (cytosol)
   Genes: WP_055785349.1
   MetaNetX MNXR102348

78. Diacylglycerol kinase (n-C16:0), EC 2.7.1.107
   1,2-Diacyl-sn-glycerol (dihexadecanoyl, n-C16:0) + ATP → ADP + H+ + 1,2-dihexadecanoyl-sn-glycerol 3-phosphate  (cytosol)
   Genes: WP_055786265.1 or WP_157603047.1
   MetaNetX MNXR97094

79. CDP-diacylglycerol synthetase (n-C16:0), EC 2.7.7.41
   CTP + H+ + 1,2-dihexadecanoyl-sn-glycerol 3-phosphate → CDP-1,2-dihexadecanoylglycerol + Diphosphate  (cytosol)
   Genes: WP_235577253.1
   MetaNetX MNXR97157

80. Phosphatidate phosphatase (n-C16:0), EC 3.1.3.4
   H2O + 1,2-dihexadecanoyl-sn-glycerol 3-phosphate → 1,2-Diacyl-sn-glycerol (dihexadecanoyl, n-C16:0) + Phosphate  (cytosol)
   Genes: WP_055785349.1
   MetaNetX MNXR102350

81. Diacylglycerol kinase (n-C18:0)
   1,2-Diacyl-sn-glycerol (dioctadecanoyl, n-C18:0) + ATP → ADP + H+ + 1,2-dioctadecanoyl-sn-glycerol 3-phosphate  (cytosol)
   Genes: WP_157603047.1
   MetaNetX MNXR97098

82. CDP-diacylglycerol synthetase (n-C18:0), EC 2.7.7.41
   CTP + H+ + 1,2-dioctadecanoyl-sn-glycerol 3-phosphate → CDP-1,2-dioctadecanoylglycerol + Diphosphate  (cytosol)
   MetaNetX MNXR97160

83. Phosphatidate phosphatase (n-C18:0)
   H2O + 1,2-dioctadecanoyl-sn-glycerol 3-phosphate → 1,2-Diacyl-sn-glycerol (dioctadecanoyl, n-C18:0) + Phosphate  (cytosol)
   Genes: WP_055785349.1
   MetaNetX MNXR102354

84. Diacylglycerol kinase (n-C18:1)
   1,2-Diacyl-sn-glycerol (dioctadec-11-enoyl, n-C18:1) + ATP → ADP + H+ + 1,2-dioctadec-11-enoyl-sn-glycerol 3-phosphate  (cytosol)
   Genes: WP_157603047.1
   MetaNetX MNXR97100

85. CDP-diacylglycerol synthetase (n-C18:1), EC 2.7.7.41
   CTP + H+ + 1,2-dioctadec-11-enoyl-sn-glycerol 3-phosphate → CDP-1,2-dioctadec-11-enoylglycerol + Diphosphate  (cytosol)
   MetaNetX MNXR97161

86. Phosphatidate phosphatase (n-C18:1)
   H2O + 1,2-dioctadec-11-enoyl-sn-glycerol 3-phosphate → 1,2-Diacyl-sn-glycerol (dioctadec-11-enoyl, n-C18:1) + Phosphate  (cytosol)
   Genes: WP_055785349.1
   MetaNetX MNXR102356